Lactobacillus salivarius strain KLA001 (Tjmoutinho/Lactobacillus): Starch and sucrose metabolism
Organism: Ligilactobacillus salivarius
6 reactions and 7 genes.
The model file names no subsystems; reactions are grouped by the subsystem or pathway that their identifiers have in BiGG, VMH, KEGG or MetaCyc, so a group may be only a fragment of its pathway.

1. ATP:alpha-D-glucose-1-phosphate adenylyltransferase (rxn00695_c), EC 2.7.7.27
   ATP + Glucose-1-phosphate ⇌ PPi + ADPglucose  (cytosol)
   Genes: (1624__SBML_DOTfSBML_DOT__peg_._1055 or 1624__SBML_DOTfSBML_DOT__peg_._1816) and 1624__SBML_DOTfSBML_DOT__peg_._1054

2. alpha,alpha-Trehalose:orthophosphate beta-D-glucosyltransferase (rxn01966_c), EC 2.4.1.64
   Phosphate + TRHL ⇌ D-Glucose + beta-D-Glucose 1-phosphate  (cytosol)
   Genes: 1624__SBML_DOTfSBML_DOT__peg_._1042

3. Maltose:phosphate 1-beta-D-glucosyltransferase (rxn01132_c), EC 2.4.1.8
   Phosphate + Maltose ⇌ D-Glucose + beta-D-Glucose 1-phosphate  (cytosol)
   Genes: 1624__SBML_DOTfSBML_DOT__peg_._1042

4. alpha,alpha-Trehalose-6-phosphate phosphoglucohydrolase (rxn00606_c), EC 3.2.1.122, 3.2.1.93
   H2O + Trehalose 6-phosphate ⇌ D-Glucose + D-glucose-6-phosphate  (cytosol)
   Genes: 1624__SBML_DOTfSBML_DOT__peg_._1067

5. beta-D-Glucose 1-phosphate 1,6-phosphomutase (rxn01967_c), EC 5.4.2.6
   beta-D-Glucose 1-phosphate ⇌ beta-D-Glucose 6-phosphate  (cytosol)
   Genes: 1624__SBML_DOTfSBML_DOT__peg_._1041 or 1624__SBML_DOTfSBML_DOT__peg_._1041

6. 3-phospho-D-glyceroyl-phosphate:alpha-D-glucose-1-phosphate 6-phosphotransferase (rxn01215_c), EC 2.7.1.106
   H+ + Glucose-1-phosphate + 1,3-Bisphospho-D-glycerate ⇌ 3-Phosphoglycerate + alpha-D-glucose-1,6-biphosphate  (cytosol)
   Genes: 1624__SBML_DOTfSBML_DOT__peg_._854